One subsystem of Arabidopsis (sysbiolux/ISB705MetabolicNetworkModeling), a genome-scale metabolic model of Arabidopsis thaliana: 8 reactions and 14 genes.
The model file names no subsystems; reactions are grouped by the subsystem or pathway that their identifiers have in BiGG, VMH, KEGG or MetaCyc, so a group may be only a fragment of its pathway.

1. hydrogen-peroxide:hydrogen-peroxide oxidoreductase
   2 H2O2 => Oxygen + 2 H2O  (peroxisome)
   Genes: CAT3 [AT1G20620] or CAT1 [AT1G20630] or CAT2 [AT4G35090]

2. Glycolate:oxygen 2-oxidoreductase
   H2O2 + Glyoxylate => Oxygen + Glycolate  (peroxisome)
   Genes: GOX2 [AT3G14415] or GOX3 [AT4G18360]

3. Formate:NAD+ oxidoreductase
   CO2 + NADH <=> Formate + NAD+  (peroxisome)
   Genes: FDH [AT5G14780]

4. 2-Phosphoglycolate phosphohydrolase
   H2O + 2-Phosphoglycolate => Orthophosphate + Glycolate  (periplasm)

5. D-Ribulose 1,5-bisphosphate oxygenase
   2 H+ + 2-Phosphoglycolate + 3-Phospho-D-glycerate => D-Ribulose 1,5-bisphosphate + Oxygen  (periplasm)
   Genes: (RBCS1A [AT1G67090] and RBCS1A [AT1G67090]) and (RBCS3B [AT5G38410] and RBCS3B [AT5G38410]) and (RBCS2B [AT5G38420] and RBCS2B [AT5G38420]) and (RBCS1B [AT5G38430] and RBCS1B [AT5G38430]) and (rbcL [ARTHCP030] and rbcL [ARTHCP030])

6. glycine synthase;
   NAD+ + Glycine + Tetrahydrofolate <=> H+ + CO2 + NADH + NH3 + 5,10-Methylenetetrahydrofolate  (cytoplasm)
   Genes: AT1G11860

7. glycine synthase;
   NAD+ + Tetrahydrofolate + Glycine <=> H+ + CO2 + NADH + 5,10-Methylenetetrahydrofolate + NH3  (mitochondrion)
   Genes: AT1G11860

8. L-glutamate:ferredoxin oxidoreductase (transaminating)
   10 2-Oxoglutarate + 7 Reduced ferredoxin + 10 L-Glutamine => 20 L-Glutamate + 7 Oxidized ferredoxin  (periplasm)
   Genes: GLU2 [AT2G41220] or GLU1 [AT5G04140]

Genes: CAT3, CAT1, CAT2, GOX2, GOX3, FDH, RBCS1A, RBCS3B, RBCS2B, RBCS1B, rbcL, AT1G11860, GLU2, GLU1

Subsystem: Glyoxylate and dicarboxylate metabolism